One subsystem of SRR9206456.asm1 (Gibbons-Lab/2021_microbiome_course_data), a genome-scale metabolic model of an organism or community that the file does not name: 3 reactions and 3 genes.
The model file names no subsystems; reactions are grouped by the subsystem or pathway that their identifiers have in BiGG, VMH, KEGG or MetaCyc, so a group may be only a fragment of its pathway.

1. Myo-inositol 1-phosphatase
   H2O + 1D-myo-Inositol 1-phosphate → Myo-Inositol + Phosphate  (cytosol)
   Genes: k141_39_55

2. UDP-N-acetylglucosamine 1-carboxyvinyltransferase
   Phosphoenolpyruvate + UDP-N-acetyl-D-glucosamine → Phosphate + UDP-N-acetyl-3-O-(1-carboxyvinyl)-D-glucosamine  (cytosol)
   Genes: k141_49_213

3. UDP-N-acetylglucosamine-N-acetylmuramyl-(pentapeptide)pyrophosphoryl-undecaprenol N-acetylglucosamine transferase
   Undecaprenyl-diphospho-N-acetylmuramoyl-L-alanyl-gamma-D-glutamyl-L-lysyl-D-alanyl-D-alanine + UDP-N-acetyl-D-glucosamine ⇌ Undecaprenyl-diphospho-N-acetylmuramoyl-(N-acetylglucosamine)-L-alanyl-gamma-D-glutamyl-L-lysyl-D-alanyl-D-alanine + UDP + H+  (cytosol)
   Genes: k141_69_28

Subsystem: Cell Wall/Membrane/Envelope Metabolism